Biopterin metabolism in Homo sapiens
Subsystem of HOP92 (SysBioChalmers/EnzymeConstrained_humanModels), a genome-scale metabolic model of Homo sapiens. It holds 19 reactions and 7 genes.

- GTP + H2O -> 6-[(1S,2R)-1,2-dihydroxy-3-triphosphooxypropyl]-7,8-dihydropterin + formate + H+ in the cytosol. HMR_4160 (EC 3.5.4.16), encoded by GCH1. PMID 10727395.
- 6-[(1S,2R)-1,2-dihydroxy-3-triphosphooxypropyl]-7,8-dihydropterin -> 6-pyruvoyltetrahydropterin + triphosphate in the cytosol. HMR_4163 (EC 4.2.3.12), encoded by PTS. PMID 7493990.
- 6-pyruvoyltetrahydropterin + 2 H+ + 2 NADPH <-> 2 NADP+ + tetrahydrobiopterin in the cytosol. HMR_4165 (EC 1.1.1.153), encoded by SPR.
- dihydrobiopterin + H+ + NADPH <-> NADP+ + tetrahydrobiopterin in the cytosol. HMR_4523 (EC 1.5.1.34), encoded by QDPR. PMID 7317032.
- 6-pyruvoyltetrahydropterin + H+ + NADPH -> 6-lactoyl-5,6,7,8-tetrahydropterin + NADP+ in the cytosol. HMR_4166 (EC 1.1.1.153, 1.1.1.220), encoded by SPR. PMID 1883349, 2511841.
- 6-lactoyl-5,6,7,8-tetrahydropterin + H+ + NADPH -> NADP+ + tetrahydrobiopterin in the cytosol. HMR_4167 (EC 1.1.1.153), encoded by SPR. PMID 1883349.
- 6-[(1S,2R)-1,2-dihydroxy-3-triphosphooxypropyl]-7,8-dihydropterin + 3 H2O -> dihydroneopterin + 2 H+ + 3 Pi in the cytosol. 2-Amino-4-Hydroxy-6- (Erythro-1, 2, 3-Trihydroxypropyl) Dihydropteridine Triphosphate Phosphohydrolase (Alkaline Optimum) (EC 3.1.3.1), encoded by ALPP. PMID 1730777.
- 2,5-diaminopyrimidine nucleoside triphosphate + formate + H+ <-> formamidopyrimidine nucleoside triphosphate + H2O in the cytosol. HMR_4833 (EC 3.5.4.16), encoded by GCH1. PMID 10727395.
- GTP + H2O -> 6-[(1S,2R)-1,2-dihydroxy-3-triphosphooxypropyl]-7,8-dihydropterin + formate + H+ in the nucleus. HMR_4162 (EC 3.5.4.16), encoded by GCH1. PMID 10727395.
- 6-[(1S,2R)-1,2-dihydroxy-3-triphosphooxypropyl]-7,8-dihydropterin -> 6-pyruvoyltetrahydropterin + triphosphate in the nucleus. HMR_8738 (EC 4.2.3.12), encoded by PTS.
- 6-pyruvoyltetrahydropterin + 2 H+ + 2 NADPH -> 2 NADP+ + tetrahydrobiopterin in the nucleus. HMR_8739 (EC 1.1.1.153), encoded by SPR.
- 2,5-diaminopyrimidine nucleoside triphosphate + formate + H+ <-> formamidopyrimidine nucleoside triphosphate + H2O in the nucleus. HMR_4834 (EC 3.5.4.16), encoded by GCH1. PMID 10727395.
- 4alpha-hydroxytetrahydrobiopterin <-> H2O + O2-4a-cyclic-tetrahydrobiopterin in the cytosol. HMR_4539 (EC 4.2.1.96), encoded by PCBD2 or PCBD1. PMID 10727395, 8921004.
- O2-4a-cyclic-tetrahydrobiopterin <-> quinonoid dihydrobiopterin in the cytosol. HMR_4541 (EC 4.2.1.96), encoded by PCBD2 or PCBD1.
- 4alpha-hydroxytetrahydrobiopterin <-> H2O + quinonoid dihydrobiopterin in the cytosol. HMR_4543 (EC 4.2.1.96), encoded by PCBD2 or PCBD1. PMID 1988938, 1355046, 10727395.
- 4alpha-hydroxytetrahydrobiopterin <-> H2O + O2-4a-cyclic-tetrahydrobiopterin in the nucleus. HMR_4540 (EC 4.2.1.96), encoded by PCBD2 or PCBD1. PMID 10727395, 8921004.
- O2-4a-cyclic-tetrahydrobiopterin <-> quinonoid dihydrobiopterin in the nucleus. HMR_4542 (EC 4.2.1.96), encoded by PCBD2 or PCBD1. PMID 8921004.
- 4alpha-hydroxytetrahydrobiopterin <-> H2O + quinonoid dihydrobiopterin in the nucleus. HMR_4544 (EC 4.2.1.96), encoded by PCBD2 or PCBD1. PMID 1988938, 1355046, 10727395.
- 4alpha-hydroxytetrahydrobiopterin -> dihydrobiopterin + H2O in the cytosol. HMR_8538 (EC 4.2.1.96), encoded by PCBD2 or PCBD1.

Genes: GCH1, PTS, SPR, QDPR, PCBD2, PCBD1, ALPP